2702.185 (emmamglass/bacterialvaginosis_interactions): Fatty acid biosynthesis
Organism: Gardnerella vaginalis
33 reactions and 5 genes.
The model file names no subsystems; reactions are grouped by the subsystem or pathway that their identifiers have in BiGG, VMH, KEGG or MetaCyc, so a group may be only a fragment of its pathway.
Identifiers like gvh:HMPREF9231_0620 are KEGG genes, often of other species, which seem to stand in for this genome's matching genes.

1. Acyl-Coenzyme A Ligase, EC 6.2.1.3
   Palmitate + ATP + CoA → Palmitoyl-CoA + PPi + AMP + H+  (cytosol)
   Genes: gvh:HMPREF9231_0620 or gvg:HMPREF0421_20727 or gvg:HMPREF0421_20805

2. 3-Oxo-Dodecanoyl-[Acyl-Carrier Protein] Reductase, EC 1.1.1.100, 2.3.1.85, 2.3.1.86
   D-3-Hydroxydodecanoyl-[acp] + NADP ⇌ 3-oxododecanoyl-acp + NADPH  (cytosol)
   Genes: gvg:HMPREF0421_21228

3. 3-oxo-dodecanoyl-[acyl-carrier protein] synthase, EC 2.3.1.179, 2.3.1.180, 2.3.1.41
   Decanoyl-ACP + Malonyl-acyl-carrierprotein- ⇌ CO2 + 3-oxododecanoyl-acp + ACP  (cytosol)
   Genes: gvg:HMPREF0421_21228

4. 3-oxoacyl-[acyl-carrier-protein] synthase, EC 2.3.1.179, 2.3.1.180, 2.3.1.41
   Myristoyl-ACP + Malonyl-acyl-carrierprotein- ⇌ 3-oxohexadecanoyl-acp + ACP + CO2  (cytosol)
   Genes: gvg:HMPREF0421_21228

5. (3R)-3-Hydroxypalmitoyl-[acyl-carrier-protein]:NADP+ oxidoreductase, EC 1.1.1.100, 2.3.1.85, 2.3.1.86
   R-3-hydroxypalmitoyl-acyl-carrierprotein- + NADP + 2 H+ ⇌ NADPH + 3-oxohexadecanoyl-acp  (cytosol)
   Genes: gvg:HMPREF0421_21228

6. Acetoacetyl-[Acyl-Carrier Protein] Synthase, EC 2.3.1.179, 2.3.1.180, 2.3.1.41
   Acetyl-ACP + Malonyl-acyl-carrierprotein- ⇌ Acetoacetyl-ACP + CO2 + ACP  (cytosol)
   Genes: gvg:HMPREF0421_21228

7. (3R)-3-Hydroxybutanoyl-[acyl-carrier protein]:NADP+ oxidoreductase, EC 1.1.1.100, 2.3.1.85, 2.3.1.86
   (R)-3-Hydroxybutanoyl-[acyl-carrier protein] + NADP ⇌ NADPH + Acetoacetyl-ACP  (cytosol)
   Genes: gvg:HMPREF0421_21228

8. 3-Oxoacyl-[Acyl-Carrier-Protein] Synthase Homolog, EC 2.3.1.-, 2.3.1.179, 2.3.1.41
   hexadecanoyl-acp + H+ + Malonyl-acyl-carrierprotein- ⇌ 3-Oxostearoyl-[acp] + CO2 + ACP  (cytosol)
   Genes: gvg:HMPREF0421_21228

9. Beta-Ketoacyl-Acp Synthetase, EC 2.3.1.179, 2.3.1.180, 2.3.1.41
   Dodecanoyl-ACP + Malonyl-acyl-carrierprotein- ⇌ CO2 + 3-oxotetradecanoyl-acp + ACP  (cytosol)
   Genes: gvg:HMPREF0421_21228

10. 3-Oxo-Meristoyl-[Acyl-Carrier Protein] Reductase, EC 1.1.1.100, 2.3.1.85, 2.3.1.86
   HMA + NADP ⇌ 3-oxotetradecanoyl-acp + NADPH  (cytosol)
   Genes: gvg:HMPREF0421_21228

11. FabD, EC 2.3.1.39, 2.3.1.85, 2.3.1.86
   Malonyl-CoA + H+ + ACP ⇌ CoA + Malonyl-acyl-carrierprotein-  (cytosol)
   Genes: gvg:HMPREF0421_21228

12. 3-oxo-decanoyl-[acyl-carrier protein] synthase, EC 2.3.1.179, 2.3.1.180, 2.3.1.41
   Octanoyl-ACP + Malonyl-acyl-carrierprotein- ⇌ 3-oxodecanoyl-acp + CO2 + ACP  (cytosol)
   Genes: gvg:HMPREF0421_21228

13. (3R)-3-Hydroxydecanoyl-[acyl-carrier-protein]:NADP+ oxidoreductase, EC 1.1.1.100, 2.3.1.85, 2.3.1.86
   (R)-3-Hydroxydecanoyl-[acyl-carrier protein] + NADP ⇌ NADPH + H+ + 3-oxodecanoyl-acp  (cytosol)
   Genes: gvg:HMPREF0421_21228

14. 3-oxoacyl-[acyl-carrier-protein] synthase III, beta-ketoacyl-ACP synthase III / 3-ketoacyl-acyl carrier protein synthase III (KAS III), EC 2.3.1.179, 2.3.1.180, 2.3.1.38
   Acetyl-CoA + ACP ⇌ CoA + Acetyl-ACP  (cytosol)
   Genes: gvg:HMPREF0421_21228

15. 3-oxo-hexanoyl-[acyl-carrier protein] synthase, EC 2.3.1.179, 2.3.1.180, 2.3.1.41
   Butyryl-ACP + Malonyl-acyl-carrierprotein- ⇌ 3-Oxohexanoyl-[acp] + CO2 + ACP  (cytosol)
   Genes: gvg:HMPREF0421_21228

16. 3-Hydroxyhexanoyl-[Acyl-Carrier Protein] Reductase, EC 1.1.1.100, 2.3.1.85, 2.3.1.86
   NADP + D-3-Hydroxyhexanoyl-[acp] ⇌ NADPH + 3-Oxohexanoyl-[acp]  (cytosol)
   Genes: gvg:HMPREF0421_21228

17. 3-oxo-octanoyl-[acyl-carrier protein] synthase, EC 2.3.1.179, 2.3.1.180, 2.3.1.41
   H+ + Hexanoyl-ACP + Malonyl-acyl-carrierprotein- ⇌ CO2 + 3-oxooctanoyl-acp + ACP  (cytosol)
   Genes: gvg:HMPREF0421_21228

18. (3R)-3-Hydroxyoctanoyl-[acyl-carrier-protein]:NADP+ oxidoreductase, EC 1.1.1.100, 2.3.1.85, 2.3.1.86
   (R)-3-Hydroxyoctanoyl-[acyl-carrier protein] + NADP ⇌ 3-oxooctanoyl-acp + NADPH + H+  (cytosol)
   Genes: gvg:HMPREF0421_21228

19. Trans Dodec-2-Enoyl-[Acp] Reductase, EC 1.3.1.9, 2.3.1.86
   Dodecanoyl-ACP + NAD ⇌ (2E)-Dodecenoyl-[acp] + NADH + 2 H+  (cytosol)
   Genes: gvg:HMPREF0421_21228

20. Fatty-Acid Synthase, EC 2.3.1.85, 2.3.1.86, 4.2.1.58
   D-3-Hydroxydodecanoyl-[acp] ⇌ H2O + (2E)-Dodecenoyl-[acp]  (cytosol)
   Genes: gvg:HMPREF0421_21228

21. 2enoyl-acp reductase (c10:0), EC 1.3.1.9, 2.3.1.86
   Decanoyl-ACP + NAD ⇌ (2E)-Decenoyl-[acp] + NADH + 2 H+  (cytosol)
   Genes: gvg:HMPREF0421_21228

22. Fatty-Acid Synthase, EC 2.3.1.85, 2.3.1.86, 4.2.1.58
   (R)-3-Hydroxydecanoyl-[acyl-carrier protein] ⇌ H2O + H+ + (2E)-Decenoyl-[acp]  (cytosol)
   Genes: gvg:HMPREF0421_21228

23. Fatty-Acid Synthase, EC 2.3.1.85, 2.3.1.86, 4.2.1.58
   (R)-3-Hydroxyoctanoyl-[acyl-carrier protein] ⇌ (2E)-Octenoyl-[acp] + H2O  (cytosol)
   Genes: gvg:HMPREF0421_21228

24. Trans Oct-2-Enoyl-[Acp] Reductase, EC 1.3.1.9, 2.3.1.86
   Octanoyl-ACP + NAD ⇌ NADH + H+ + (2E)-Octenoyl-[acp]  (cytosol)
   Genes: gvg:HMPREF0421_21228

25. Fatty-Acid Synthase, EC 2.3.1.85, 2.3.1.86, 4.2.1.59
   HMA ⇌ (2E)-Tetradecenoyl-[acp] + H2O  (cytosol)
   Genes: gvg:HMPREF0421_21228

26. C-acyltransferase(decarboxylating, oxoacyl- and enoyl-reducing), EC 1.3.1.9, 2.3.1.86
   NAD + Myristoyl-ACP ⇌ NADH + 2 H+ + (2E)-Tetradecenoyl-[acp]  (cytosol)
   Genes: gvg:HMPREF0421_21228

27. 2enoyl-acp reductase (c16:0), EC 1.3.1.9, 2.3.1.86
   NAD + hexadecanoyl-acp ⇌ (2E)-Hexadecenoyl-[acp] + NADH + H+  (cytosol)
   Genes: gvg:HMPREF0421_21228

28. Fatty-Acid Synthase, EC 2.3.1.85, 2.3.1.86, 4.2.1.61
   2 H+ + R-3-hydroxypalmitoyl-acyl-carrierprotein- ⇌ H2O + (2E)-Hexadecenoyl-[acp]  (cytosol)
   Genes: gvg:HMPREF0421_21228

29. Trans Hex-2-Enoyl-[Acp]-Reductase, EC 1.3.1.9, 2.3.1.86
   Hexanoyl-ACP + NAD ⇌ (2E)-Hexenoyl-[acp] + NADH + H+  (cytosol)
   Genes: gvg:HMPREF0421_21228

30. Fatty-Acid Synthase, EC 2.3.1.85, 2.3.1.86, 4.2.1.58
   D-3-Hydroxyhexanoyl-[acp] ⇌ H2O + (2E)-Hexenoyl-[acp]  (cytosol)
   Genes: gvg:HMPREF0421_21228

31. 2enoyl-acp reductase (c4:0), EC 1.3.1.9, 2.3.1.86
   Butyryl-ACP + NAD ⇌ But-2-enoyl-[acyl-carrier protein] + NADH + 2 H+  (cytosol)
   Genes: gvg:HMPREF0421_21228

32. Crotonoyl-[Acyl-Carrier-Protein] Hydratase, EC 4.2.1.58
   (R)-3-Hydroxybutanoyl-[acyl-carrier protein] ⇌ H2O + But-2-enoyl-[acyl-carrier protein]  (cytosol)
   Genes: gvg:HMPREF0421_21228

33. ACCOACr, EC 6.4.1.2
   ATP + Acetyl-CoA + H2CO3 → ADP + Phosphate + H+ + Malonyl-CoA  (cytosol)
   Genes: gvg:HMPREF0421_21230

Genes: gvh:HMPREF9231_0620, gvg:HMPREF0421_20727, gvg:HMPREF0421_20805, gvg:HMPREF0421_21228, gvg:HMPREF0421_21230